One subsystem of AGORA2 Acinetobacter baumannii ZWS1122, a genome-scale metabolic model of Acinetobacter baumannii ZWS1122, version 2.01: 3 reactions and 9 genes.

1. Superoxide Dismutase, EC 1.15.1.1
   2 proton + 2 superoxide => Hydrogen peroxide + O2  (cytosol)
   Genes: B825_RS31055 or B825_RS35510

2. hydrogen peroxide reductase (thioredoxin), EC 1.11.1.7
   Hydrogen peroxide + Reduced thioredoxin => 2 Water + Oxidized thioredoxin  (cytosol)
   Genes: B825_RS34685 or B825_RS22945

3. Hydrogen-Peroxide:Hydrogen-Peroxide Oxidoreductase Ec:1.11.1.6
   2 Hydrogen peroxide => 2 Water + O2  (cytosol)
   Genes: B825_RS27070 or B825_RS21990 or B825_RS29300 or B825_RS29635 or B825_RS27400

Subsystem: ROS detoxification